# Biosynthesis of nucleotide sugars - Candidatus Peribacter riflensis
KEGG pathway prf01250
Organism: Candidatus Peribacter riflensis (Prokaryotes > Bacteria > Bacteria incertae sedis > Peribacter)
Genes are placed on KEGG's reference pathway by orthology. The organism may not use every step.
Only part of this genome's gene assignments is listed here.
Class: Pathway map

UDP-Glc biosynthesis, Glc => UDP-Glc (module M00549, complete in this genome):
1) alpha-D-Glucose => alpha-D-Glucose 6-phosphate. ATP + alpha-D-Glucose <=> ADP + alpha-D-Glucose 6-phosphate (R01786, EC 2.7.1.2). Catalysed by glucokinase: PeribacterA2_0523.
2) alpha-D-Glucose 6-phosphate => D-Glucose 1-phosphate. D-Glucose 1-phosphate <=> alpha-D-Glucose 6-phosphate (R00959, EC 5.4.2.2). Catalysed by phosphomannomutase / phosphoglucomutase: PeribacterA2_0224.
3) D-Glucose 1-phosphate => UDP-glucose. UTP + D-Glucose 1-phosphate <=> Diphosphate + UDP-glucose (R00289, EC 2.7.7.9). Catalysed by UTP--glucose-1-phosphate uridylyltransferase: PeribacterA2_1075.

UDP-GlcA/GalA biosynthesis, UDP-Glc => UDP-GlcA => UDP-GalA (module M00999, complete in this genome):
1) UDP-glucose => UDP-glucuronate. UDP-glucose + H2O + 2 NAD+ <=> UDP-glucuronate + 2 NADH + 2 H+ (R00286, EC 1.1.1.22). Catalysed by UDPglucose 6-dehydrogenase: PeribacterA2_0931.
2) UDP-glucuronate <=> UDP-D-galacturonate (R01385, EC 5.1.3.6). Catalysed by UDP-glucuronate 4-epimerase: PeribacterA2_0933.

UDP-MurNAc biosynthesis, Fru-6P => UDP-MurNAc (module M00995, partly present):
1) D-Fructose 6-phosphate => D-Glucosamine 6-phosphate. L-Glutamine + D-Fructose 6-phosphate <=> L-Glutamate + D-Glucosamine 6-phosphate (R00768, EC 2.6.1.16). Catalysed by glutamine---fructose-6-phosphate transaminase (isomerizing): PeribacterA2_0436.
2) D-Glucosamine 6-phosphate => alpha-D-Glucosamine 1-phosphate. Reaction R02060.
3) alpha-D-Glucosamine 1-phosphate => N-Acetyl-alpha-D-glucosamine 1-phosphate. Acetyl-CoA + alpha-D-Glucosamine 1-phosphate <=> CoA + N-Acetyl-alpha-D-glucosamine 1-phosphate (R05332, EC 2.3.1.157). Catalysed by UDP-N-acetylglucosamine diphosphorylase / glucose-1-phosphate thymidylyltransferase / UDP-N-acetylgalactosamine diphosphorylase / glucosamine-1-phosphate N-acetyltransferase / galactosamine-1-phosphate N-acetyltransferase: PeribacterA2_1018.
4) N-Acetyl-alpha-D-glucosamine 1-phosphate => UDP-N-acetyl-alpha-D-glucosamine. UTP + N-Acetyl-alpha-D-glucosamine 1-phosphate <=> Diphosphate + UDP-N-acetyl-alpha-D-glucosamine (R00416, EC 2.7.7.23). Catalysed by UDP-N-acetylglucosamine diphosphorylase / glucose-1-phosphate thymidylyltransferase / UDP-N-acetylgalactosamine diphosphorylase / glucosamine-1-phosphate N-acetyltransferase / galactosamine-1-phosphate N-acetyltransferase: PeribacterA2_1018.
5) UDP-N-acetyl-alpha-D-glucosamine => UDP-N-acetyl-3-(1-carboxyvinyl)-D-glucosamine. Phosphoenolpyruvate + UDP-N-acetyl-alpha-D-glucosamine <=> UDP-N-acetyl-3-(1-carboxyvinyl)-D-glucosamine + Orthophosphate (R00660, EC 2.5.1.7). Catalysed by UDP-N-acetylglucosamine 1-carboxyvinyltransferase: PeribacterA2_1052.
6) UDP-N-acetyl-3-(1-carboxyvinyl)-D-glucosamine => UDP-N-acetylmuramate. UDP-N-acetylmuramate + NAD+ <=> UDP-N-acetyl-3-(1-carboxyvinyl)-D-glucosamine + NADH + H+ (R03191, EC 1.3.1.98). Catalysed by UDP-N-acetylmuramate dehydrogenase: PeribacterA2_1000. Alternatively: UDP-N-acetylmuramate + NADP+ <=> UDP-N-acetyl-3-(1-carboxyvinyl)-D-glucosamine + NADPH + H+ (R03192, EC 1.3.1.98). Catalysed by UDP-N-acetylmuramate dehydrogenase: PeribacterA2_1000.

UDP-GalNAc biosynthesis, Fru-6P => UDP-GalNAc (module M01002, partly present):
1) D-Fructose 6-phosphate => D-Glucosamine 6-phosphate. Reaction R00768 (PeribacterA2_0436), as in step 1 of module M00995.
2) D-Glucosamine 6-phosphate <=> D-Galactosamine 6-phosphate. Reaction R12220.
3) D-Galactosamine 6-phosphate => alpha-D-Galactosamine 1-phosphate. Reaction R12221.
4) alpha-D-Galactosamine 1-phosphate => N-Acetyl-alpha-D-galactosamine 1-phosphate. Acetyl-CoA + alpha-D-Galactosamine 1-phosphate <=> CoA + N-Acetyl-alpha-D-galactosamine 1-phosphate (R12242, EC 2.3.1.276). Catalysed by UDP-N-acetylglucosamine diphosphorylase / glucose-1-phosphate thymidylyltransferase / UDP-N-acetylgalactosamine diphosphorylase / glucosamine-1-phosphate N-acetyltransferase / galactosamine-1-phosphate N-acetyltransferase: PeribacterA2_1018.
5) N-Acetyl-alpha-D-galactosamine 1-phosphate => UDP-N-acetyl-D-galactosamine. UTP + N-Acetyl-alpha-D-galactosamine 1-phosphate <=> Diphosphate + UDP-N-acetyl-D-galactosamine (R10183, EC 2.7.7.83). Catalysed by UDP-N-acetylglucosamine diphosphorylase / glucose-1-phosphate thymidylyltransferase / UDP-N-acetylgalactosamine diphosphorylase / glucosamine-1-phosphate N-acetyltransferase / galactosamine-1-phosphate N-acetyltransferase: PeribacterA2_1018.

dTDP-L-Rha biosynthesis, Glc-1P => dTDP-L-Rha (module M00793, partly present):
1) D-Glucose 1-phosphate => dTDP-glucose. dTTP + D-Glucose 1-phosphate <=> Diphosphate + dTDP-glucose (R02328, EC 2.7.7.24). Catalysed by glucose-1-phosphate thymidylyltransferase: PeribacterA2_0819; UDP-N-acetylglucosamine diphosphorylase / glucose-1-phosphate thymidylyltransferase / UDP-N-acetylgalactosamine diphosphorylase / glucosamine-1-phosphate N-acetyltransferase / galactosamine-1-phosphate N-acetyltransferase: PeribacterA2_1018.
2) dTDP-glucose => dTDP-4-oxo-6-deoxy-D-glucose. dTDP-glucose <=> dTDP-4-oxo-6-deoxy-D-glucose + H2O (R06513, EC 4.2.1.46). Catalysed by dTDP-glucose 4,6-dehydratase: PeribacterA2_0894.
3) dTDP-4-oxo-6-deoxy-D-glucose => dTDP-4-dehydro-beta-L-rhamnose. Reaction R06514.
4) dTDP-4-dehydro-beta-L-rhamnose => dTDP-L-rhamnose. Reaction R02777.

Further reactions:
  UDP-N-acetyl-alpha-D-glucosamine => UDP-2-acetamido-2,6-dideoxy-beta-L-arabino-hexos-4-ulose. UDP-N-acetyl-alpha-D-glucosamine <=> UDP-2-acetamido-2,6-dideoxy-beta-L-arabino-hexos-4-ulose + H2O (R09697, EC 4.2.1.115). Catalysed by UDP-N-acetylglucosamine 4,6-dehydratase: PeribacterA2_0955.
  D-Glucose 1-phosphate => CDP-glucose. CTP + D-Glucose 1-phosphate <=> Diphosphate + CDP-glucose (R00956, EC 2.7.7.33). Catalysed by glucose-1-phosphate cytidylyltransferase: PeribacterA2_0078.
  D-Mannose 6-phosphate <=> D-Mannose 1-phosphate (R01818, EC 5.4.2.8). Catalysed by phosphomannomutase / phosphoglucomutase: PeribacterA2_0224.
  GDP-mannose => GDP-4-dehydro-6-deoxy-D-mannose. GDP-mannose <=> GDP-4-dehydro-6-deoxy-D-mannose + H2O (R00888, EC 4.2.1.47). Catalysed by GDPmannose 4,6-dehydratase: PeribacterA2_0942.
  N-Acetylmuramate => N-Acetylmuramic acid alpha-1-phosphate. N-Acetylmuramate + ATP <=> N-Acetylmuramic acid alpha-1-phosphate + ADP (R11024, EC 2.7.1.221). Catalysed by N-acetylmuramate 1-kinase: PeribacterA2_0475.
  alpha-D-Glucose 6-phosphate <=> D-Fructose 6-phosphate (R13199, EC 5.3.1.9). Catalysed by glucose-6-phosphate isomerase: PeribacterA2_0721.
  N-Acetyl-D-glucosamine => N-Acetyl-alpha-D-glucosamine 1-phosphate. N-Acetyl-D-glucosamine + ATP <=> N-Acetyl-alpha-D-glucosamine 1-phosphate + ADP (R08968, EC 2.7.1.162, 2.7.1.-). Catalysed by N-acetylmuramate 1-kinase: PeribacterA2_0475.

Modules complete in this genome:
  UDP-Glc biosynthesis, Glc => UDP-Glc (M00549)
  UDP-GlcA/GalA biosynthesis, UDP-Glc => UDP-GlcA => UDP-GalA (M00999)
